Transport, extracellular in an organism or community that the file does not name
Subsystem of Empty model structure (qLSLab/integrate), a genome-scale metabolic model of an organism or community that the file does not name. It holds 44 reactions and 74 genes.
The model file names no subsystems; reactions are grouped by the subsystem or pathway that their identifiers have in BiGG, VMH, KEGG or MetaCyc, so a group may be only a fragment of its pathway.

- pyruvatex [extracellular] + Hx [extracellular] → Hc [cytosol] + pyruvatec [cytosol]. Pyruvate transport in via proton symport, encoded by G_ENSG00000118596 or G_ENSG00000141526 or G_ENSG00000155380.
- spermidinec [cytosol] → spermidinex [extracellular]. DMspermidine, no gene assigned.
- sperminec [cytosol] → sperminex [extracellular]. DMspermine, no gene assigned.
- 5methylTHFc [cytosol] → 5methylTHFx [extracellular]. Dm5methylTHF, encoded by G_ENSG00000110195 or G_ENSG00000110203.
- tmlysx [extracellular] → tmlysc [cytosol]. ExTmlys, no gene assigned.
- glucosex [extracellular] → glucosec [cytosol]. uptakeGlc, encoded by G_ENSG00000059804 or G_ENSG00000100170 or G_ENSG00000100191 or G_ENSG00000105641 or G_ENSG00000109667 or G_ENSG00000115665 or G_ENSG00000117394 or G_ENSG00000117834 or G_ENSG00000133460 or G_ENSG00000136856 or G_ENSG00000138074 or G_ENSG00000140675 or G_ENSG00000142583 or G_ENSG00000146411 or G_ENSG00000148942 or G_ENSG00000151229 or G_ENSG00000154025 or G_ENSG00000158865 or G_ENSG00000160326 or G_ENSG00000163581 or G_ENSG00000173262 or G_ENSG00000181856 or G_ENSG00000197241 or G_ENSG00000197496 or G_ENSG00000198743 or G_ENSG00000256870.
- O2x [extracellular] → O2c [cytosol]. uptakeO2, no gene assigned.
- glutaminex [extracellular] → glutaminec [cytosol]. uptakeGln, encoded by G_ENSG00000017483 or G_ENSG00000111371 or G_ENSG00000134294 or G_ENSG00000139209 or G_ENSG00000149150 or G_ENSG00000174358 or G_ENSG00000188338 or G_ENSG00000268104 or (G_ENSG00000147003 and G_ENSG00000164363).
- tetrahydrobiopterinx [extracellular] → tetrahydrobiopterinc [cytosol]. ExTetrahydrobiopterinc, no gene assigned.
- argininex [extracellular] → argininec [cytosol]. ExArg, encoded by G_ENSG00000003989 or G_ENSG00000139209 or G_ENSG00000139514 or G_ENSG00000165349 or G_ENSG00000268104.
- phenylalaninex [extracellular] → phenylalaninec [cytosol]. ExPhe, encoded by G_ENSG00000112394 or G_ENSG00000149150 or G_ENSG00000167703.
- isoleucinex [extracellular] → isoleucinec [cytosol]. ExIle, encoded by G_ENSG00000149150 or G_ENSG00000167703.
- leucinex [extracellular] → leucinec [cytosol]. ExLeu, encoded by G_ENSG00000149150 or G_ENSG00000167703.
- valinex [extracellular] → valinec [cytosol]. ExVal, encoded by G_ENSG00000149150 or G_ENSG00000167703.
- methionine [extracellular] → methioninec [cytosol]. ExMet, encoded by G_ENSG00000149150 or G_ENSG00000167703.
- serinex [extracellular] → serinec [cytosol]. ExSer, encoded by G_ENSG00000017483 or G_ENSG00000111371 or G_ENSG00000123643 or G_ENSG00000134294 or G_ENSG00000139209 or G_ENSG00000149150 or G_ENSG00000268104 or (G_ENSG00000130234 and G_ENSG00000174358) or (G_ENSG00000147003 and G_ENSG00000164363) or (G_ENSG00000147003 and G_ENSG00000174358).
- glycinex [extracellular] → glycinec [cytosol]. ExGly, encoded by G_ENSG00000017483 or G_ENSG00000111371 or G_ENSG00000123643 or G_ENSG00000134294 or G_ENSG00000139209 or G_ENSG00000165970 or G_ENSG00000186335 or G_ENSG00000196517 or G_ENSG00000268104 or (G_ENSG00000130234 and G_ENSG00000174358) or (G_ENSG00000147003 and G_ENSG00000164363) or (G_ENSG00000147003 and G_ENSG00000174358).
- asparaginex [extracellular] → asparaginec [cytosol]. ExAsn, encoded by G_ENSG00000017483 or G_ENSG00000111371 or G_ENSG00000134294 or G_ENSG00000139209 or G_ENSG00000149150 or G_ENSG00000188338 or G_ENSG00000268104 or (G_ENSG00000130234 and G_ENSG00000174358) or (G_ENSG00000147003 and G_ENSG00000164363) or (G_ENSG00000147003 and G_ENSG00000174358).
- prolinec [cytosol] ⇌ prolinex [extracellular]. ExPro, encoded by G_ENSG00000123643 or G_ENSG00000186335.
- palmitatex [extracellular] → palmitatec [cytosol]. ExPalmitate, encoded by G_ENSG00000125166 or G_ENSG00000130304 or G_ENSG00000135218 or G_ENSG00000167114.
- carnitinec [cytosol] ⇌ carnitinex [extracellular]. ExCarnitine, encoded by G_ENSG00000197375.
- GSHx [extracellular] → GSHc [cytosol]. ExGSH, no gene assigned.
- ureac [cytosol] → ureax [extracellular]. DmUrea, encoded by G_ENSG00000132874 or G_ENSG00000141469.
- NH3c [cytosol] → NH3x [extracellular]. ExNH3, no gene assigned.
- putrescinec [cytosol] ⇌ putrescinex [extracellular]. DmPutrescine, no gene assigned.
- guanidinoacetatec [cytosol] → guanidinoacetatex [extracellular]. ExGA, no gene assigned.
- dihydrobiopterinc [cytosol] → dihydrobiopterinx [extracellular]. ExDihydrobiopterinc, encoded by G_ENSG00000112759 or G_ENSG00000174669.
- H2Ox [extracellular] ⇌ H2Oc [cytosol]. ExH2O, encoded by G_ENSG00000103375 or G_ENSG00000135517 or G_ENSG00000161798 or G_ENSG00000167580 or G_ENSG00000171885 or G_ENSG00000240583.
- CO2c [cytosol] → CO2x [extracellular]. ExCO2, no gene assigned.
- alaninex [extracellular] → alaninec [cytosol]. ExAla, encoded by G_ENSG00000003989 or G_ENSG00000017483 or G_ENSG00000111371 or G_ENSG00000123643 or G_ENSG00000134294 or G_ENSG00000139209 or G_ENSG00000139514 or G_ENSG00000165349 or G_ENSG00000180773 or G_ENSG00000186335 or G_ENSG00000188338 or G_ENSG00000268104 or (G_ENSG00000130234 and G_ENSG00000174358) or (G_ENSG00000147003 and G_ENSG00000164363) or (G_ENSG00000147003 and G_ENSG00000174358).
- aspartatex [extracellular] → aspartatec [cytosol]. ExAsp, encoded by G_ENSG00000079215 or G_ENSG00000105143 or G_ENSG00000106688 or G_ENSG00000110436 or G_ENSG00000162383.
- creatininec [cytosol] → creatininex [extracellular]. DmCreatinine, no gene assigned.
- histidinex [extracellular] → histidinec [cytosol]. ExHis, encoded by G_ENSG00000139209.
- carnosinex [extracellular] + Hx [extracellular] → carnosinec [cytosol] + Hc [cytosol]. ExCarn, encoded by G_ENSG00000088386.
- csnx [extracellular] → csnc [cytosol]. ExCsn, encoded by G_ENSG00000174669.
- lysinex [extracellular] → lysinec [cytosol]. ExLys, encoded by G_ENSG00000003989 or G_ENSG00000139209 or G_ENSG00000139514 or G_ENSG00000165349.
- cysteinex [extracellular] → cysteinec [cytosol]. ExCys, encoded by G_ENSG00000167703.
- cyanx [extracellular] → cyanc [cytosol]. ExCyan, no gene assigned.
- tcyntc [cytosol] → tcyntx [extracellular]. ExTcynt, no gene assigned.
- tyrosinex [extracellular] → tyrosinec [cytosol]. ExTyr, encoded by G_ENSG00000112394.
- threoninex [extracellular] → threoninec [cytosol]. ExThr, encoded by G_ENSG00000149150.
- tryptophanx [extracellular] → tryptophanc [cytosol]. ExTrp, encoded by G_ENSG00000103257.
- anthc [cytosol] → anthx [extracellular]. ExAnth, no gene assigned.
- Thymidine [extracellular] → Thymidine [cytosol]. Thymd Transport, encoded by G_ENSG00000112759 or G_ENSG00000174669.

Genes: G_ENSG00000118596, G_ENSG00000141526, G_ENSG00000155380, G_ENSG00000110195, G_ENSG00000110203, G_ENSG00000059804, G_ENSG00000100170, G_ENSG00000100191, G_ENSG00000105641, G_ENSG00000109667, G_ENSG00000115665, G_ENSG00000117394, G_ENSG00000117834, G_ENSG00000133460, G_ENSG00000136856, G_ENSG00000138074, G_ENSG00000140675, G_ENSG00000142583, G_ENSG00000146411, G_ENSG00000148942, G_ENSG00000151229, G_ENSG00000154025, G_ENSG00000158865, G_ENSG00000160326, G_ENSG00000163581, G_ENSG00000173262, G_ENSG00000181856, G_ENSG00000197241, G_ENSG00000197496, G_ENSG00000198743, G_ENSG00000256870, G_ENSG00000017483, G_ENSG00000111371, G_ENSG00000134294, G_ENSG00000139209, G_ENSG00000149150, G_ENSG00000174358, G_ENSG00000188338, G_ENSG00000268104, G_ENSG00000147003, G_ENSG00000164363, G_ENSG00000003989, G_ENSG00000139514, G_ENSG00000165349, G_ENSG00000112394, G_ENSG00000167703, G_ENSG00000123643, G_ENSG00000130234, G_ENSG00000165970, G_ENSG00000186335, G_ENSG00000196517, G_ENSG00000125166, G_ENSG00000130304, G_ENSG00000135218, G_ENSG00000167114, G_ENSG00000197375, G_ENSG00000132874, G_ENSG00000141469, G_ENSG00000112759, G_ENSG00000174669, G_ENSG00000103375, G_ENSG00000135517, G_ENSG00000161798, G_ENSG00000167580, G_ENSG00000171885, G_ENSG00000240583, G_ENSG00000180773, G_ENSG00000079215, G_ENSG00000105143, G_ENSG00000106688, G_ENSG00000110436, G_ENSG00000162383, G_ENSG00000088386, G_ENSG00000103257